One subsystem of EMBL GEMs Fulvimarina pelagi HTCC2506, a genome-scale metabolic model of Fulvimarina pelagi HTCC2506: 45 reactions and 21 genes.
The model file names no subsystems; reactions are grouped by the subsystem or pathway that their identifiers have in BiGG, VMH, KEGG or MetaCyc, so a group may be only a fragment of its pathway.

1. Acyl-CoA dehydrogenase (butanoyl-CoA), EC 1.3.99.3
   Butanoyl-CoA + FAD <-> Crotonoyl-CoA + FADH2  (cytosol)
   Genes: WP_007067591.1 or WP_007068881.1 or WP_040489039.1

2. 3-hydroxyacyl-CoA dehydratase (3-hydroxybutanoyl-CoA), EC 4.2.1.55
   (S)-3-Hydroxybutanoyl-CoA <-> Crotonoyl-CoA + H2O  (cytosol)
   Genes: WP_007065268.1 or WP_007066906.1 or WP_007067589.1 or WP_007067795.1

3. Acyl-CoA dehydrogenase (hexanoyl-CoA), EC 1.3.99.3
   FAD + Hexanoyl-CoA (n-C6:0CoA) <-> FADH2 + Trans-Hex-2-enoyl-CoA  (cytosol)
   Genes: WP_007067591.1 or WP_007068881.1 or WP_040489039.1

4. 3-hydroxyacyl-CoA dehydratase (3-hydroxyhexanoyl-CoA), EC 4.2.1.74
   (S)-3-Hydroxyhexanoyl-CoA <-> H2O + Trans-Hex-2-enoyl-CoA  (cytosol)
   Genes: WP_007065268.1 or WP_007066906.1 or WP_007067589.1 or WP_007067795.1

5. Acyl-CoA dehydrogenase (octanoyl-CoA), EC 1.3.99.3
   FAD + Octanoyl-CoA (n-C8:0CoA) <-> FADH2 + Trans-Oct-2-enoyl-CoA  (cytosol)
   Genes: WP_007067591.1 or WP_007068881.1 or WP_040489039.1

6. 3-hydroxyacyl-CoA dehydratase (3-hydroxyoctanoyl-CoA), EC 4.2.1.74
   (S)-3-Hydroxyoctanoyl-CoA <-> H2O + Trans-Oct-2-enoyl-CoA  (cytosol)
   Genes: WP_007065268.1 or WP_007066906.1 or WP_007067589.1 or WP_007067795.1

7. Acyl-CoA dehydrogenase (decanoyl-CoA), EC 1.3.99.3
   Decanoyl-CoA (n-C10:0CoA) + FAD <-> Trans-Dec-2-enoyl-CoA + FADH2  (cytosol)
   Genes: WP_007067591.1 or WP_007068881.1 or WP_040489039.1

8. 3-hydroxyacyl-CoA dehydratase (3-hydroxydecanoyl-CoA), EC 4.2.1.74
   (S)-3-Hydroxydecanoyl-CoA <-> Trans-Dec-2-enoyl-CoA + H2O  (cytosol)
   Genes: WP_007065268.1 or WP_007066906.1 or WP_007067589.1 or WP_007067795.1

9. Acyl-CoA dehydrogenase (dodecanoyl-CoA), EC 1.3.99.3
   Dodecanoyl-CoA (n-C12:0CoA) + FAD -> Trans-Dodec-2-enoyl-CoA + FADH2  (cytosol)
   Genes: WP_007067591.1 or WP_007068881.1 or WP_040489039.1

10. 3-hydroxyacyl-CoA dehydratase (3-hydroxydodecanoyl-CoA), EC 4.2.1.74
   (S)-3-Hydroxydodecanoyl-CoA <-> Trans-Dodec-2-enoyl-CoA + H2O  (cytosol)
   Genes: WP_007065268.1 or WP_007066906.1 or WP_007067589.1 or WP_007067795.1

11. Acyl-CoA dehydrogenase (tetradecanoyl-CoA), EC 1.3.99.3
   FAD + Tetradecanoyl-CoA (n-C14:0CoA) <-> FADH2 + Trans-Tetradec-2-enoyl-CoA  (cytosol)
   Genes: WP_007067591.1 or WP_007068881.1 or WP_040489039.1

12. 3-cis-2-trans-enoyl-CoA isomerase, EC 5.3.3.8
   Tetradecenoyl-CoA (n-C14:1CoA) <-> Trans-Tetradec-2-enoyl-CoA  (cytosol)
   Genes: WP_007065268.1 or WP_007067589.1 or WP_007067795.1

13. 3-hydroxyacyl-CoA dehydratase (3-hydroxytetradecanoyl-CoA), EC 4.2.1.74
   (S)-3-Hydroxytetradecanoyl-CoA <-> H2O + Trans-Tetradec-2-enoyl-CoA  (cytosol)
   Genes: WP_007065268.1 or WP_007066906.1 or WP_007067589.1 or WP_007067795.1

14. Acyl-CoA dehydrogenase (octadecanoyl-CoA)
   FAD + Stearoyl-CoA (n-C18:0CoA) <-> FADH2 + Trans-Octadec-2-enoyl-CoA  (cytosol)
   Genes: WP_007067591.1 or WP_007068881.1 or WP_040489039.1

15. 3-cis-2-trans-enoyl-CoA isomerase, EC 5.3.3.8
   Octadecenoyl-CoA (n-C18:1CoA) <-> Trans-Octadec-2-enoyl-CoA  (cytosol)
   Genes: WP_007065268.1 or WP_007067589.1 or WP_007067795.1

16. 3-hydroxyacyl-CoA dehydratase (3-hydroxyoctadecanoyl-CoA), EC 4.2.1.134
   (S)-3-Hydroxyoctadecanoyl-CoA <-> H2O + Trans-Octadec-2-enoyl-CoA  (cytosol)
   Genes: WP_007065268.1 or WP_007067589.1 or WP_007067795.1

17. 3-cis-2-trans-enoyl-CoA isomerase, EC 5.3.3.8
   Hexadecenoyl-CoA (n-C16:1CoA) <-> Trans-Hexadec-2-enoyl-CoA  (cytosol)
   Genes: WP_007065268.1 or WP_007067589.1 or WP_007067795.1

18. Acyl-CoA dehydrogenase (hexadecanoyl-CoA), EC 1.3.99.3
   FAD + Palmitoyl-CoA (n-C16:0CoA) <-> FADH2 + Trans-Hexadec-2-enoyl-CoA  (cytosol)
   Genes: WP_007067591.1 or WP_007068881.1 or WP_040489039.1

19. 3-hydroxyacyl-CoA dehydratase (3-hydroxyhexadecanoyl-CoA), EC 4.2.1.74
   (S)-3-Hydroxyhexadecanoyl-CoA <-> H2O + Trans-Hexadec-2-enoyl-CoA  (cytosol)
   Genes: WP_007065268.1 or WP_007066906.1 or WP_007067589.1 or WP_007067795.1

20. Acetyl-CoA C-acetyltransferase, EC 2.3.1.9
   2 Acetyl-CoA <-> Acetoacetyl-CoA + CoA  (cytosol)
   Genes: WP_007065926.1

21. 3-hydroxyacyl-CoA dehydrogenase (acetoacetyl-CoA), EC 1.1.1.35
   Acetoacetyl-CoA + H+ + NADH <-> (S)-3-Hydroxybutanoyl-CoA + NAD+  (cytosol)
   Genes: WP_007066245.1 or WP_007067589.1

22. 3-hydroxyacyl-CoA dehydrogenase (acetoacetyl-CoA), EC 1.1.1.35
   (S)-3-Hydroxybutanoyl-CoA + NAD+ -> Acetoacetyl-CoA + H+ + NADH  (cytosol)
   Genes: WP_007067589.1

23. 3-ketoacyl-CoA thiolase, EC 2.3.1.9
   Acetoacetyl-CoA + CoA -> 2 Acetyl-CoA  (cytosol)
   Genes: WP_007067590.1

24. Acetyl-CoA acyltransferase (hexadecanoyl-CoA), (r)
   3-Oxooctadecanoyl-CoA + CoA <-> Acetyl-CoA + Palmitoyl-CoA (n-C16:0CoA)  (cytosol)
   Genes: WP_007067590.1

25. Acetyl-CoA carboxylase, EC 6.4.1.2
   Acetyl-CoA + ATP + Bicarbonate -> ADP + H+ + Malonyl-CoA + Phosphate  (cytosol)
   Genes: WP_007066300.1 and WP_007066545.1 and WP_007066546.1 and WP_007067228.1

26. Malonyl-CoA-ACP transacylase, EC 2.3.1.86
   Acyl carrier protein + Malonyl-CoA <-> CoA + Malonyl-[acyl-carrier protein]  (cytosol)
   Genes: WP_040488976.1 or (WP_007066668.1 and WP_040488976.1)

27. Beta-ketoacyl-ACP synthase, EC 2.3.1.86
   Acetyl-ACP + H+ + Malonyl-[acyl-carrier protein] -> Acyl carrier protein + Acetoacetyl-ACP + CO2  (cytosol)
   Genes: WP_007065692.1 or WP_007065726.1 or WP_007066702.1 or WP_040488973.1

28. Acetyl-CoA ACP transacylase, EC 2.3.1.86
   Acyl carrier protein + Acetyl-CoA <-> Acetyl-ACP + CoA  (cytosol)
   Genes: WP_007065726.1 or WP_007066702.1 or WP_040488973.1 or (WP_007066668.1 and WP_007066702.1)

29. Beta-ketoacyl-ACP synthase (2), EC 2.3.1.180
   Acetyl-CoA + H+ + Malonyl-[acyl-carrier protein] -> Acetoacetyl-ACP + CO2 + CoA  (cytosol)
   Genes: WP_007066702.1 or WP_040488973.1

30. 3-hydroxy-myristoyl-ACP synthesis
   Dodecanoyl-ACP (n-C12:0ACP) + 2 H+ + Malonyl-[acyl-carrier protein] + NADPH -> (R)-3-Hydroxytetradecanoyl-[acyl-carrier protein] + Acyl carrier protein + CO2 + NADP+  (cytosol)
   Genes: (WP_007065726.1 and WP_007066669.1) or (WP_007066669.1 and WP_040488973.1)

31. Malonyl-ACP decarboxylase, EC 4.1.1.87
   H+ + Malonyl-[acyl-carrier protein] -> Acetyl-ACP + CO2  (cytosol)
   Genes: WP_007065726.1 or WP_007066702.1 or WP_040488973.1

32. 3-hydroxyacyl-CoA dehydrogenase (3-oxohexanoyl-CoA), EC 1.1.1.35
   3-Oxohexanoyl-CoA + H+ + NADH <-> (S)-3-Hydroxyhexanoyl-CoA + NAD+  (cytosol)
   Genes: WP_007066245.1 or WP_007067589.1

33. 3-hydroxyacyl-CoA dehydrogenase (3-oxohexanoyl-CoA), EC 1.1.1.35
   (S)-3-Hydroxyhexanoyl-CoA + NAD+ -> 3-Oxohexanoyl-CoA + H+ + NADH  (cytosol)
   Genes: WP_007067589.1

34. 3-hydroxyacyl-CoA dehydrogenase (3-oxooctanoyl-CoA), EC 1.1.1.35
   3-Oxooctanoyl-CoA + H+ + NADH <-> (S)-3-Hydroxyoctanoyl-CoA + NAD+  (cytosol)
   Genes: WP_007066245.1 or WP_007067589.1

35. 3-hydroxyacyl-CoA dehydrogenase (3-oxooctanoyl-CoA), EC 1.1.1.35
   (S)-3-Hydroxyoctanoyl-CoA + NAD+ -> 3-Oxooctanoyl-CoA + H+ + NADH  (cytosol)
   Genes: WP_007067589.1

36. 3-hydroxyacyl-CoA dehydrogenase (3-oxodecanoyl-CoA), EC 1.1.1.35
   3-Oxodecanoyl-CoA + H+ + NADH <-> (S)-3-Hydroxydecanoyl-CoA + NAD+  (cytosol)
   Genes: WP_007066245.1 or WP_007067589.1

37. 3-hydroxyacyl-CoA dehydrogenase (3-oxodecanoyl-CoA), EC 1.1.1.35
   (S)-3-Hydroxydecanoyl-CoA + NAD+ -> 3-Oxodecanoyl-CoA + H+ + NADH  (cytosol)
   Genes: WP_007067589.1

38. 3-hydroxyacyl-CoA dehydrogenase (3-oxododecanoyl-CoA), EC 1.1.1.35
   3-Oxododecanoyl-CoA + H+ + NADH <-> (S)-3-Hydroxydodecanoyl-CoA + NAD+  (cytosol)
   Genes: WP_007066245.1 or WP_007067589.1

39. 3-hydroxyacyl-CoA dehydrogenase (3-oxododecanoyl-CoA), EC 1.1.1.35
   (S)-3-Hydroxydodecanoyl-CoA + NAD+ -> 3-Oxododecanoyl-CoA + H+ + NADH  (cytosol)
   Genes: WP_007067589.1

40. 3-hydroxyacyl-CoA dehydrogenase (3-oxotetradecanoyl-CoA), EC 1.1.1.35
   3-Oxotetradecanoyl-CoA + H+ + NADH <-> (S)-3-Hydroxytetradecanoyl-CoA + NAD+  (cytosol)
   Genes: WP_007066245.1 or WP_007067589.1

41. 3-hydroxyacyl-CoA dehydrogenase (3-oxotetradecanoyl-CoA), EC 1.1.1.35
   (S)-3-Hydroxytetradecanoyl-CoA + NAD+ -> 3-Oxotetradecanoyl-CoA + H+ + NADH  (cytosol)
   Genes: WP_007067589.1

42. 3-hydroxyacyl-CoA dehydrogenase (3-oxohexadecanoyl-CoA), EC 1.1.1.35
   3-Oxohexadecanoyl-CoA + H+ + NADH <-> (S)-3-Hydroxyhexadecanoyl-CoA + NAD+  (cytosol)
   Genes: WP_007066245.1 or WP_007067589.1

43. 3-hydroxyacyl-CoA dehydrogenase (3-oxohexadecanoyl-CoA), EC 1.1.1.35
   (S)-3-Hydroxyhexadecanoyl-CoA + NAD+ -> 3-Oxohexadecanoyl-CoA + H+ + NADH  (cytosol)
   Genes: WP_007067589.1

44. 3-hydroxyacyl-CoA dehydrogenase (3-oxooctadecanoyl-CoA), peroxisomal, EC 1.1.1.35
   3-Oxooctadecanoyl-CoA + H+ + NADH <-> (S)-3-Hydroxyoctadecanoyl-CoA + NAD+  (cytosol)
   Genes: WP_007066245.1 or WP_007067589.1

45. 3-hydroxyacyl-CoA dehydrogenase (3-oxooctadecanoyl-CoA), EC 1.1.1.35
   (S)-3-Hydroxyoctadecanoyl-CoA + NAD+ -> 3-Oxooctadecanoyl-CoA + H+ + NADH  (cytosol)
   Genes: WP_007067589.1

Subsystem: Membrane Lipid Metabolism